One subsystem of 1224745.3 (emmamglass/PATHGENN), a genome-scale metabolic model of Clostridioides difficile BJ08: 5 reactions and 9 genes.
The model file names no subsystems; reactions are grouped by the subsystem or pathway that their identifiers have in BiGG, VMH, KEGG or MetaCyc, so a group may be only a fragment of its pathway.
Identifiers like fbt:D770_25305 are KEGG genes, often of other species, which seem to stand in for this genome's matching genes.

reaction | equation | compartment | EC | gene rule | PMID
Acylamide aminohydrolase | Benzamide + H2O => NH3 + Benzoate | cytosol | 3.5.1.4 | fbt:D770_25305 or vei:Veis_0353 or lagg:B0E33_10030 | -
Nitrile aminohydrolase | Cyanobenzene + 2 H2O <=> NH3 + Benzoate | cytosol | 3.5.5.1 | lrs:PX52LOC_04805 or cdf:CD630_28420 | -
4-Hydroxybenzoate Carboxy-Lyase (Phenol-Forming) | 4-Hydroxybenzoate + H+ => Phenol + CO2 | cytosol | 4.1.1.61 | din:Selin_2041 | -
3-hydroxy-5-oxohexanoyl-CoA:acetate CoA-transferase | 3-Hydroxy-5-oxohexanoate + Acetyl-CoA <=> 3-Hydroxy-5-oxohexanoyl-CoA + Acetate | cytosol | 2.8.3.-, 2.8.3.8 | cdf:CD630_26780 or cdc:CD196_2518 | -
vanillin:NAD oxidoreductase | Vanillin + H2O + NAD <=> Vanillate + NADH + 2 H+ | cytosol | 1.2.1.67 | phr:C6569_00880 | -

Subsystem: Aminobenzoate degradation